iFF708 (Sophlechim/Modelagem-in-silico-de-plataformas-microbianas-em-escala-gen-mica): Riboflavin metabolism
Organism: Saccharomyces cerevisiae S288C
11 reactions and 6 genes.

1. Riboflavin kinase, EC 2.7.1.26
   ATP_C10H16N5O13P3 + riboflavin_C17H20N4O6 → ADP_C10H15N5O10P2 + FMN_C17H21N4O9P  (mitochondrion)
   Genes: FMN1 [YDR236C]

2. FAD synthetase, EC 2.7.7.2
   ATP_C10H16N5O13P3 + FMN_C17H21N4O9P → FAD_C27H33N9O15P2 + diphosphate_H4O7P2  (mitochondrion)

3. 3,4-dihydroxy-2-butanone-4-phosphate synthase
   D-ribulose 5-phosphate_C5H11O8P → formate_CH2O2 + 3,4-dihydroxy-2-butanone 4-phosphate_C4H9O6P  (cytosol)

4. Riboflavin synthase alpha chain, EC 2.5.1.9
   3,4-dihydroxy-2-butanone 4-phosphate_C4H9O6P + 4-(1-D-ribitylamino)-5-amino-2,6-dihydroxypyrimidine_C9H16N4O6 → phosphate_H3O4P + 6,7-dimethyl-8-(1-D-ribityl)lumazine_C13H18N4O6  (cytosol)
   Genes: RIB5 [YBR256C]

5. GTP cyclohydrolase-2, EC 3.5.4.25
   GTP_C10H16N5O14P3 → 2,5-diamino-6-hydroxy-4-(5'-phosphoribosylamino)-pyrimidine_C9H16N5O8P + diphosphate_H4O7P2 + formate_CH2O2  (cytosol)
   Genes: RIB1 [YBL033C]

6. 5-amino-6-(5-phosphoribosylamino)uracil reductase, EC 1.1.1.193
   2,5-diamino-6-hydroxy-4-(5'-phosphoribosylamino)-pyrimidine_C9H16N5O8P → NH3_H3N + 5-amino-6-(5-phosphoribosylamino)uracil_C9H15N4O9P  (cytosol)
   Genes: RIB7 [YBR153W]

7. 5-amino-6-(5-phosphoribosylamino)uracil reductase, EC 1.1.1.193
   NADPH_C21H30N7O17P3 + 5-amino-6-(5-phosphoribosylamino)uracil_C9H15N4O9P → 5-amino-6-(5'-phosphoribitylamino)uracil_C9H17N4O9P + NADP(+)_C21H28N7O17P3  (cytosol)
   Genes: RIB7 [YBR153W]

8. Pyrimidine phosphatase
   5-amino-6-(5'-phosphoribitylamino)uracil_C9H17N4O9P → phosphate_H3O4P + 4-(1-D-ribitylamino)-5-amino-2,6-dihydroxypyrimidine_C9H16N4O6  (cytosol)

9. Riboflavin kinase, EC 2.7.1.26
   riboflavin_C17H20N4O6 + ATP_C10H16N5O13P3 → ADP_C10H15N5O10P2 + FMN_C17H21N4O9P  (cytosol)
   Genes: FMN1 [YDR236C]

10. FAD synthetase, EC 2.7.7.2
   ATP_C10H16N5O13P3 + FMN_C17H21N4O9P → diphosphate_H4O7P2 + FAD_C27H33N9O15P2  (cytosol)
   Genes: FAD1 [YDL045C]

11. Acid phosphatase PHO11, EC 3.1.3.2
   FMN_C17H21N4O9P → riboflavin_C17H20N4O6 + phosphate_H3O4P  (cytosol)
   Genes: PHO11 [YAR071W]